Glyoxylate and dicarboxylate metabolism in an organism or community that the file does not name
Subsystem of Bacteroides_SEED_model (zimmmermann-kogadeeva-group/GEMsembler), a genome-scale metabolic model of an organism or community that the file does not name. It holds 7 reactions and 8 genes.
The model file names no subsystems; reactions are grouped by the subsystem or pathway that their identifiers have in BiGG, VMH, KEGG or MetaCyc, so a group may be only a fragment of its pathway.

- ATP + CoA + Oxalate <=> PPi + AMP + Oxalyl-CoA in the cytosol_0. Oxalate:CoA ligase (AMP-forming) (EC 6.2.1.8), encoded by WP_005829281.1.
- 4-Hydroxy-2-oxoglutarate <=> Pyruvate + Glyoxalate in the cytosol_0. 4 hydroxy 2 oxoglutarate glyoxylate lyase pyruvate forming (EC 4.1.3.16, 4.1.3.42), encoded by (WP_005827446.1 and WP_005827446.1) or WP_005827446.1.
- H2O + 10-Formyltetrahydrofolate => Formate + H+ + Tetrahydrofolate in the cytosol_0. 10-Formyltetrahydrofolate amidohydrolase (EC 3.5.1.10), encoded by WP_005831431.1.
- NAD + Glycine + Tetrahydrofolate <=> NADH + CO2 + NH3 + 5-10-Methylenetetrahydrofolate in the cytosol_0. glycine synthase (EC 1.4.4.2, 1.8.1.4, 2.1.2.10), encoded by WP_008662068.1.
- H2O + 2-Phosphoglycolate => Phosphate + Glycolate in the cytosol_0. 2-Phosphoglycolate phosphohydrolase (EC 3.1.3.18), encoded by WP_005828889.1 or WP_005823917.1.
- NAD + 1,2-Ethanediol <=> NADH + H+ + Glycolaldehyde in the cytosol_0. 1 2 Ethanediol NAD plus oxidoreductase (EC 1.1.1.77), encoded by WP_008662885.1.
- H+ + Hydroxypyruvate <=> CO2 + Glycolaldehyde in the cytosol_0. hydroxypyruvate carboxy lyase glycolaldehyde forming (EC 4.1.1.40), encoded by WP_005825406.1.

Genes: WP_005829281.1, WP_008662068.1, WP_005827446.1, WP_005831431.1, WP_005828889.1, WP_005823917.1, WP_008662885.1, WP_005825406.1